Phenylpropanoid biosynthesis in Acinetobacter calcoaceticus ANC 3811
Subsystem of AGORA2 Acinetobacter calcoaceticus ANC 3811, a genome-scale metabolic model of Acinetobacter calcoaceticus ANC 3811, version 2.01. It holds 4 reactions and 2 genes.

- Coniferaldehyde + H2O + NADP+ ⇌ Ferulate + 2 H+ + NADPH in the cytosol. Coniferyl aldehyde:NADP oxidoreductase, encoded by WP_016139067.1 or F935_RS11385.
- Coniferaldehyde + H2O + NAD+ ⇌ Ferulate + 2 H+ + NADH in the cytosol. Coniferyl aldehyde:NAD oxidoreductase, encoded by F935_RS11385 or WP_016139067.1.
- H2O + NADP+ + Sinapaldehyde ⇌ 2 H+ + NADPH + Sinapate in the cytosol. sinapoyl aldehyde:NADP oxidoreductase, encoded by F935_RS11385 or WP_016139067.1.
- H2O + NAD+ + Sinapaldehyde ⇌ 2 H+ + NADH + Sinapate in the cytosol. sinapoyl aldehyde:NAD oxidoreductase, encoded by WP_016139067.1 or F935_RS11385.